A KEGG organism pathway
Organism: Cutibacterium acnes SK137 (Prokaryotes > Bacteria > Actinomycetota > Cutibacterium)
Genes are placed on KEGG's reference pathway by orthology. The organism may not use every step.

[Reaction sequence 1]
(1) beta-D-Glucose 6-phosphate => D-Glucono-1,5-lactone 6-phosphate. beta-D-Glucose 6-phosphate + NADP+ <=> D-Glucono-1,5-lactone 6-phosphate + NADPH + H+ (R02736, EC 1.1.1.363, 1.1.1.49). Catalysed by glucose-6-phosphate 1-dehydrogenase: zwf (HMPREF0675_4630). Alternatively: beta-D-Glucose 6-phosphate + NAD+ <=> D-Glucono-1,5-lactone 6-phosphate + NADH + H+ (R10907, EC 1.1.1.363). Catalysed by glucose-6-phosphate 1-dehydrogenase: zwf.
(2) D-Glucono-1,5-lactone 6-phosphate => 6-Phospho-D-gluconate. D-Glucono-1,5-lactone 6-phosphate + H2O <=> 6-Phospho-D-gluconate (R02035, EC 3.1.1.31). Catalysed by 6-phosphogluconolactonase: pgl (HMPREF0675_4632); 6-phosphogluconolactonase: HMPREF0675_4591.
(3) 6-Phospho-D-gluconate => D-Ribulose 5-phosphate. 6-Phospho-D-gluconate + NADP+ <=> D-Ribulose 5-phosphate + CO2 + NADPH + H+ (R01528, EC 1.1.1.44). Catalysed by 6-phosphogluconate dehydrogenase: gnd (HMPREF0675_4667). Alternatively: 6-Phospho-D-gluconate + NAD+ <=> D-Ribulose 5-phosphate + CO2 + NADH + H+ (R10221, EC 1.1.1.343). Catalysed by 6-phosphogluconate dehydrogenase: gnd.
(4) D-Ribulose 5-phosphate <=> D-Xylulose 5-phosphate (R01529, EC 5.1.3.1). Catalysed by ribulose-phosphate 3-epimerase: rpe (HMPREF0675_4261).
(5) From the product of step 3: D-Ribulose 5-phosphate <=> D-Ribose 5-phosphate. D-Ribose 5-phosphate <=> D-Ribulose 5-phosphate (R01056, EC 5.3.1.6). Catalysed by ribose 5-phosphate isomerase B: HMPREF0675_4661, HMPREF0675_5403.
(6) D-Ribose 5-phosphate + D-Xylulose 5-phosphate <=> Sedoheptulose 7-phosphate + D-Glyceraldehyde 3-phosphate. Sedoheptulose 7-phosphate + D-Glyceraldehyde 3-phosphate <=> D-Ribose 5-phosphate + D-Xylulose 5-phosphate (R01641, EC 2.2.1.1). Catalysed by transketolase: tkt (HMPREF0675_5396).
(7) Sedoheptulose 7-phosphate + D-Glyceraldehyde 3-phosphate <=> D-Erythrose 4-phosphate + D-Fructose 6-phosphate (R08575, EC 2.2.1.2). Catalysed by transaldolase: HMPREF0675_3492.
(8) D-Erythrose 4-phosphate + D-Xylulose 5-phosphate <=> D-Fructose 6-phosphate + D-Glyceraldehyde 3-phosphate. D-Fructose 6-phosphate + D-Glyceraldehyde 3-phosphate <=> D-Erythrose 4-phosphate + D-Xylulose 5-phosphate (R01067, EC 2.2.1.1). Catalysed by transketolase: tkt.
(9) D-Fructose 6-phosphate <=> alpha-D-Glucose 6-phosphate. alpha-D-Glucose 6-phosphate <=> D-Fructose 6-phosphate (R13199, EC 5.3.1.9). Catalysed by glucose-6-phosphate isomerase: pgi (HMPREF0675_5192).
(10) alpha-D-Glucose 6-phosphate <=> beta-D-Glucose 6-phosphate (R02739, EC 5.3.1.9). Catalysed by glucose-6-phosphate isomerase: pgi.

[Reaction sequence 2]
(1) alpha-D-Glucose => alpha-D-Glucose 6-phosphate. ATP + alpha-D-Glucose <=> ADP + alpha-D-Glucose 6-phosphate (R01786, EC 2.7.1.2). Catalysed by glucokinase: HMPREF0675_3791. Alternatively: Polyphosphate + alpha-D-Glucose <=> Polyphosphate + alpha-D-Glucose 6-phosphate (R02189, EC 2.7.1.63). Catalysed by polyphosphate glucokinase: HMPREF0675_5182.
(2) alpha-D-Glucose 6-phosphate <=> D-Fructose 6-phosphate. Reaction R13199 (pgi), as in step 9 of reaction sequence 1.
(3) D-Fructose 6-phosphate => D-Fructose 1,6-bisphosphate. ATP + D-Fructose 6-phosphate <=> ADP + D-Fructose 1,6-bisphosphate (R00756, EC 2.7.1.11). Catalysed by 6-phosphofructokinase 1: HMPREF0675_5342; 6-phosphofructokinase 2: pfkB (HMPREF0675_3156); ATP-dependent phosphofructokinase / diphosphate-dependent phosphofructokinase: HMPREF0675_3093.
(4) D-Fructose 1,6-bisphosphate <=> Glycerone phosphate + D-Glyceraldehyde 3-phosphate (R01068, EC 4.1.2.13). Catalysed by fructose-bisphosphate aldolase, class I: HMPREF0675_5089; fructose-bisphosphate aldolase, class II: fbaA (HMPREF0675_5077).
(5) Glycerone phosphate <=> D-Glyceraldehyde 3-phosphate. D-Glyceraldehyde 3-phosphate <=> Glycerone phosphate (R01015, EC 5.3.1.1). Catalysed by triosephosphate isomerase (TIM): tpiA (HMPREF0675_3883).
(6) D-Glyceraldehyde 3-phosphate <=> 3-Phospho-D-glyceroyl phosphate. D-Glyceraldehyde 3-phosphate + Orthophosphate + NAD+ <=> 3-Phospho-D-glyceroyl phosphate + NADH + H+ (R01061, EC 1.2.1.12). Catalysed by glyceraldehyde 3-phosphate dehydrogenase (phosphorylating): gap (HMPREF0675_3881).
(7) 3-Phospho-D-glyceroyl phosphate <=> 3-Phospho-D-glycerate. ATP + 3-Phospho-D-glycerate <=> ADP + 3-Phospho-D-glyceroyl phosphate (R01512, EC 2.7.2.3). Catalysed by phosphoglycerate kinase: pgk (HMPREF0675_3882).
(8) 3-Phospho-D-glycerate <=> 2-Phospho-D-glycerate. 2-Phospho-D-glycerate <=> 3-Phospho-D-glycerate (R01518, EC 5.4.2.11). Catalysed by 2,3-bisphosphoglycerate-dependent phosphoglycerate mutase: HMPREF0675_3405, HMPREF0675_3875.
(9) 2-Phospho-D-glycerate <=> Phosphoenolpyruvate. 2-Phospho-D-glycerate <=> Phosphoenolpyruvate + H2O (R00658, EC 4.2.1.11). Catalysed by enolase 1/2/3: eno (HMPREF0675_3597).
(10) Phosphoenolpyruvate => Pyruvate. ATP + Pyruvate <=> ADP + Phosphoenolpyruvate (R00200, EC 2.7.1.40). Catalysed by pyruvate kinase: pyk (HMPREF0675_3837).

[Reaction sequence 3]
(1) Acetyl-CoA + Oxaloacetate <=> Citrate. Citrate + CoA <=> Acetyl-CoA + H2O + Oxaloacetate (R00351, EC 2.3.3.1). Catalysed by citrate synthase: gltA (HMPREF0675_4476), gltA (HMPREF0675_5349).
(2) Citrate => Isocitrate. Citrate <=> cis-Aconitate + H2O (R01325, EC 4.2.1.3). Catalysed by aconitate hydratase: acnA (HMPREF0675_4121). Then: Isocitrate <=> cis-Aconitate + H2O (R01900, EC 4.2.1.3). Catalysed by aconitate hydratase: acnA. Alternatively: Citrate <=> Isocitrate (R01324, EC 4.2.1.3). Catalysed by aconitate hydratase: acnA.
(3) Isocitrate => 2-Oxoglutarate. Isocitrate + NADP+ <=> Oxalosuccinate + NADPH + H+ (R01899, EC 1.1.1.42). Catalysed by isocitrate dehydrogenase: HMPREF0675_4792. Then: Oxalosuccinate <=> 2-Oxoglutarate + CO2 (R00268, EC 1.1.1.42). Catalysed by isocitrate dehydrogenase: HMPREF0675_4792. Alternatively: Isocitrate + NADP+ <=> 2-Oxoglutarate + CO2 + NADPH + H+ (R00267, EC 1.1.1.42). Catalysed by isocitrate dehydrogenase: HMPREF0675_4792.
(4) 2-Oxoglutarate + Enzyme N6-(lipoyl)lysine => [Dihydrolipoyllysine-residue succinyltransferase] S-succinyldihydrolipoyllysine. 2-Oxoglutarate + Thiamin diphosphate <=> 3-Carboxy-1-hydroxypropyl-ThPP + CO2 (R00621, EC 1.2.4.2). Catalysed by multifunctional 2-oxoglutarate metabolism enzyme: sucA (HMPREF0675_4325). Then: 3-Carboxy-1-hydroxypropyl-ThPP + Enzyme N6-(lipoyl)lysine <=> [Dihydrolipoyllysine-residue succinyltransferase] S-succinyldihydrolipoyllysine + Thiamin diphosphate (R03316, EC 1.2.4.2). Catalysed by multifunctional 2-oxoglutarate metabolism enzyme: sucA. Alternatively: 2-Oxoglutarate + Enzyme N6-(lipoyl)lysine <=> [Dihydrolipoyllysine-residue succinyltransferase] S-succinyldihydrolipoyllysine + CO2 (R01700, EC 1.2.4.2). Catalysed by multifunctional 2-oxoglutarate metabolism enzyme: sucA.
(5) [Dihydrolipoyllysine-residue succinyltransferase] S-succinyldihydrolipoyllysine => Succinyl-CoA + Enzyme N6-(dihydrolipoyl)lysine. Succinyl-CoA + Enzyme N6-(dihydrolipoyl)lysine <=> CoA + [Dihydrolipoyllysine-residue succinyltransferase] S-succinyldihydrolipoyllysine (R02570, EC 2.3.1.61). Catalysed by multifunctional 2-oxoglutarate metabolism enzyme: sucA.
(6) Enzyme N6-(dihydrolipoyl)lysine => Enzyme N6-(lipoyl)lysine. Enzyme N6-(dihydrolipoyl)lysine + NAD+ <=> Enzyme N6-(lipoyl)lysine + NADH + H+ (R07618, EC 1.8.1.4). Catalysed by dihydrolipoyl dehydrogenase: lpdA (HMPREF0675_4290).
  Alternative to steps 4-5: 2-Oxoglutarate <=> Succinyl-CoA. 2 Reduced ferredoxin + Succinyl-CoA + CO2 + 2 H+ <=> 2 Oxidized ferredoxin + 2-Oxoglutarate + CoA (R01197, EC 1.2.7.11, 1.2.7.3). Catalysed by 2-oxoglutarate/2-oxoacid ferredoxin oxidoreductase subunit alpha: HMPREF0675_4961; 2-oxoglutarate/2-oxoacid ferredoxin oxidoreductase subunit beta: HMPREF0675_4962.
(7) Succinyl-CoA <=> Succinate. ATP + Succinate + CoA <=> ADP + Orthophosphate + Succinyl-CoA (R00405, EC 6.2.1.5). Catalysed by succinyl-CoA synthetase alpha subunit: HMPREF0675_4809; succinyl-CoA synthetase beta subunit: sucC (HMPREF0675_4811). Alternatively: Succinyl-CoA + Acetate <=> Acetyl-CoA + Succinate (R10343, EC 2.8.3.18). Catalysed by succinyl-CoA:acetate CoA-transferase: HMPREF0675_5118.
(8) Succinate <=> Fumarate. Quinone + Succinate <=> Hydroquinone + Fumarate (R02164, EC 1.3.5.1). Catalysed by succinate dehydrogenase flavoprotein subunit: sdhA (HMPREF0675_4008), sdhA (HMPREF0675_4491); succinate dehydrogenase iron-sulfur subunit: HMPREF0675_4009, HMPREF0675_4490; succinate dehydrogenase cytochrome b subunit: sdhC (HMPREF0675_4007), sdhC (HMPREF0675_4492).
(9) Fumarate <=> (S)-Malate. (S)-Malate <=> Fumarate + H2O (R01082, EC 4.2.1.2). Catalysed by fumarate hydratase, class II: fumC (HMPREF0675_5368).
(10) (S)-Malate <=> Oxaloacetate. (S)-Malate + NAD+ <=> Oxaloacetate + NADH + H+ (R00342, EC 1.1.1.37). Catalysed by malate dehydrogenase: HMPREF0675_4794.

[Reaction sequence 4]
(1) Glycine + Lipoylprotein <=> [Protein]-S8-aminomethyldihydrolipoyllysine + CO2 (R03425, EC 1.4.4.2). Catalysed by glycine cleavage system P protein (glycine dehydrogenase): gcvP (HMPREF0675_3810).
(2) [Protein]-S8-aminomethyldihydrolipoyllysine + Tetrahydrofolate <=> Dihydrolipoylprotein + 5,10-Methylenetetrahydrofolate + Ammonia (R04125, EC 2.1.2.10). Catalysed by glycine cleavage system T protein (aminomethyltransferase): gcvT (HMPREF0675_3812).
(3) Dihydrolipoylprotein => Lipoylprotein. Dihydrolipoylprotein + NAD+ <=> Lipoylprotein + NADH + H+ (R03815, EC 1.8.1.4). Catalysed by dihydrolipoyl dehydrogenase: lpdA.
(4) From the substrate of step 2: Glycine + Tetrahydrofolate => Ammonia + 5,10-Methylenetetrahydrofolate. Glycine + Tetrahydrofolate + NAD+ <=> 5,10-Methylenetetrahydrofolate + Ammonia + CO2 + NADH + H+ (R01221, EC 1.4.1.27). Catalysed by glycine cleavage system P protein (glycine dehydrogenase): gcvP; dihydrolipoyl dehydrogenase: lpdA; glycine cleavage system T protein (aminomethyltransferase): gcvT; glycine cleavage system H protein: gcvH (HMPREF0675_3811), HMPREF0675_4146.

[Reaction sequence 5]
(1) 3-Phospho-D-glycerate => 3-Phosphonooxypyruvate. 3-Phospho-D-glycerate + NAD+ <=> 3-Phosphonooxypyruvate + NADH + H+ (R01513, EC 1.1.1.95). Catalysed by D-3-phosphoglycerate dehydrogenase / 2-oxoglutarate reductase: HMPREF0675_4337.
(2) 3-Phosphonooxypyruvate => O-Phospho-L-serine. O-Phospho-L-serine + 2-Oxoglutarate <=> 3-Phosphonooxypyruvate + L-Glutamate (R04173, EC 2.6.1.52). Catalysed by phosphoserine aminotransferase: HMPREF0675_3526.
(3) O-Phospho-L-serine => L-Serine. O-Phospho-L-serine + H2O <=> L-Serine + Orthophosphate (R00582, EC 3.1.3.3). Catalysed by phosphoserine phosphatase: serB (HMPREF0675_5116).

[Reaction sequence 6]
(1) Pyruvate + Thiamin diphosphate => 2-(alpha-Hydroxyethyl)thiamine diphosphate. Pyruvate + Thiamin diphosphate <=> 2-(alpha-Hydroxyethyl)thiamine diphosphate + CO2 (R00014, EC 1.2.4.1). Catalysed by pyruvate dehydrogenase E1 component: aceE (HMPREF0675_4049).
(2) 2-(alpha-Hydroxyethyl)thiamine diphosphate + Enzyme N6-(lipoyl)lysine <=> [Dihydrolipoyllysine-residue acetyltransferase] S-acetyldihydrolipoyllysine + Thiamin diphosphate (R03270, EC 1.2.4.1). Catalysed by pyruvate dehydrogenase E1 component: aceE.
(3) [Dihydrolipoyllysine-residue acetyltransferase] S-acetyldihydrolipoyllysine => Acetyl-CoA + Enzyme N6-(dihydrolipoyl)lysine. Acetyl-CoA + Enzyme N6-(dihydrolipoyl)lysine <=> CoA + [Dihydrolipoyllysine-residue acetyltransferase] S-acetyldihydrolipoyllysine (R02569, EC 2.3.1.12). Catalysed by pyruvate dehydrogenase E2 component (dihydrolipoyllysine-residue acetyltransferase): sucB (HMPREF0675_3762).
  Alternative to steps 1-3: Pyruvate => Acetyl-CoA. Pyruvate + CoA + NAD+ <=> Acetyl-CoA + CO2 + NADH + H+ (R00209, EC 1.2.1.104). Catalysed by pyruvate dehydrogenase E1 component: aceE; dihydrolipoyl dehydrogenase: lpdA; pyruvate dehydrogenase E2 component (dihydrolipoyllysine-residue acetyltransferase): sucB. Alternatively: 2 Reduced ferredoxin + Acetyl-CoA + CO2 + 2 H+ <=> 2 Oxidized ferredoxin + Pyruvate + CoA (R01196, EC 1.2.7.1, 1.2.7.11). Catalysed by 2-oxoglutarate/2-oxoacid ferredoxin oxidoreductase subunit alpha: HMPREF0675_4961; 2-oxoglutarate/2-oxoacid ferredoxin oxidoreductase subunit beta: HMPREF0675_4962; pyruvate-ferredoxin/flavodoxin oxidoreductase: nifJ (HMPREF0675_3202). Alternatively: Pyruvate + CoA + Oxidized flavodoxin <=> Acetyl-CoA + CO2 + Reduced flavodoxin (R10866, EC 1.2.8.1). Catalysed by pyruvate-ferredoxin/flavodoxin oxidoreductase: nifJ.
(4) Enzyme N6-(dihydrolipoyl)lysine => Enzyme N6-(lipoyl)lysine. Reaction R07618 (lpdA), as in step 6 of reaction sequence 3.

[Reaction sequence 7]
(1) L-Serine => O-Acetyl-L-serine. L-Serine + Acetyl-CoA <=> O-Acetyl-L-serine + CoA (R00586, EC 2.3.1.30). Catalysed by serine O-acetyltransferase: cysE (HMPREF0675_4822).
(2) O-Acetyl-L-serine + Hydrogen sulfide => L-Cysteine. O-Acetyl-L-serine + Hydrogen sulfide <=> L-Cysteine + Acetate (R00897, EC 2.5.1.47). Catalysed by cysteine synthase: cysK (HMPREF0675_4021).

[Reaction sequence 8 (genes listed for only part of it)]
(1) D-Gluconic acid => 2-Dehydro-3-deoxy-D-gluconate. Reaction R01538. No gene is listed for this step.
(2) 2-Dehydro-3-deoxy-D-gluconate => 2-Dehydro-3-deoxy-6-phospho-D-gluconate. ATP + 2-Dehydro-3-deoxy-D-gluconate <=> ADP + 2-Dehydro-3-deoxy-6-phospho-D-gluconate (R01541, EC 2.7.1.45). Catalysed by 2-dehydro-3-deoxygluconokinase: HMPREF0675_3411, HMPREF0675_3940.
(3) 2-Dehydro-3-deoxy-6-phospho-D-gluconate <=> D-Glyceraldehyde 3-phosphate + Pyruvate (R05605, EC 4.1.2.14). Catalysed by 2-dehydro-3-deoxyphosphogluconate aldolase / (4S)-4-hydroxy-2-oxoglutarate aldolase: eda (HMPREF0675_3412), HMPREF0675_5194.
(4) D-Glyceraldehyde 3-phosphate <=> 3-Phospho-D-glyceroyl phosphate. Reaction R01061 (gap), as in step 6 of reaction sequence 2.
(5) 3-Phospho-D-glyceroyl phosphate <=> 3-Phospho-D-glycerate. Reaction R01512 (pgk), as in step 7 of reaction sequence 2.

[Reaction sequence 9]
(1) Propanoyl-CoA => (S)-Methylmalonyl-CoA. ATP + Propanoyl-CoA + HCO3- <=> ADP + Orthophosphate + (S)-Methylmalonyl-CoA (R01859, EC 6.4.1.3). Catalysed by acetyl-CoA/propionyl-CoA/long-chain acyl-CoA carboxylase, biotin carboxylase, biotin carboxyl carrier protein: HMPREF0675_4772; propionyl-CoA/long-chain acyl-CoA carboxylase carboxyl transferase subunit: HMPREF0675_4759.
(2) (S)-Methylmalonyl-CoA => (R)-Methylmalonyl-CoA. (R)-Methylmalonyl-CoA <=> (S)-Methylmalonyl-CoA (R02765, EC 5.1.99.1). Catalysed by methylmalonyl-CoA/ethylmalonyl-CoA epimerase: mce (HMPREF0675_4166).
(3) (R)-Methylmalonyl-CoA <=> Succinyl-CoA (R00833, EC 5.4.99.2). Catalysed by methylmalonyl-CoA mutase: mutA (HMPREF0675_3660), HMPREF0675_3661.

[Further reactions]
  Acetyl-CoA => Malonyl-CoA. ATP + Acetyl-CoA + HCO3- <=> ADP + Orthophosphate + Malonyl-CoA (R00742, EC 6.4.1.2). Catalysed by acetyl-CoA/propionyl-CoA/long-chain acyl-CoA carboxylase, biotin carboxylase, biotin carboxyl carrier protein: HMPREF0675_4772.
  3-Methylfumaryl-CoA => (3S)-Citramalyl-CoA. 3-Methylfumaryl-CoA + H2O <=> (3S)-Citramalyl-CoA (R09282, EC 4.2.1.153). Catalysed by 3-methylfumaryl-CoA hydratase: HMPREF0675_5250.
  (2S)-Ethylmalonyl-CoA <=> (2R)-Ethylmalonyl-CoA (R09979, EC 5.1.99.1). Catalysed by methylmalonyl-CoA/ethylmalonyl-CoA epimerase: mce.
  D-Erythrose 4-phosphate + Glycerone phosphate => Sedoheptulose 1,7-bisphosphate. Sedoheptulose 1,7-bisphosphate <=> Glycerone phosphate + D-Erythrose 4-phosphate (R01829, EC 4.1.2.13). Catalysed by fructose-bisphosphate aldolase, class I: HMPREF0675_5089; fructose-bisphosphate aldolase, class II: fbaA.
  Pyruvate => Phosphoenolpyruvate. ATP + Pyruvate + Orthophosphate <=> AMP + Phosphoenolpyruvate + Diphosphate (R00206, EC 2.7.9.1). Catalysed by pyruvate, orthophosphate dikinase: ppdK (HMPREF0675_5113).
  Hydrogen peroxide => Oxygen. 2 Hydrogen peroxide <=> Oxygen + 2 H2O (R00009, EC 1.11.1.6). Catalysed by catalase: HMPREF0675_3100.
  Glycine => L-Serine. 5,10-Methylenetetrahydrofolate + Glycine + H2O <=> Tetrahydrofolate + L-Serine (R00945, EC 2.1.2.1). Catalysed by glycine hydroxymethyltransferase: glyA (HMPREF0675_3410).
  (S)-Malate <=> Pyruvate. (S)-Malate + NAD+ <=> Pyruvate + CO2 + NADH + H+ (R00214, EC 1.1.1.38). Catalysed by malate dehydrogenase (oxaloacetate-decarboxylating): HMPREF0675_3355, HMPREF0675_3946.
  Formate + Tetrahydrofolate => 10-Formyltetrahydrofolate. Tetrahydrofolate + Formate + ATP <=> ADP + Orthophosphate + 10-Formyltetrahydrofolate (R00943, EC 6.3.4.3). Catalysed by formate--tetrahydrofolate ligase: fhs (HMPREF0675_3049).
  10-Formyltetrahydrofolate => 5,10-Methenyltetrahydrofolate. 5,10-Methenyltetrahydrofolate + H2O <=> 10-Formyltetrahydrofolate + H+ (R01655, EC 3.5.4.9). Catalysed by methylenetetrahydrofolate dehydrogenase (NADP+) / methenyltetrahydrofolate cyclohydrolase: folD (HMPREF0675_4797).
  5,10-Methenyltetrahydrofolate => 5,10-Methylenetetrahydrofolate. 5,10-Methylenetetrahydrofolate + NADP+ <=> 5,10-Methenyltetrahydrofolate + NADPH (R01220, EC 1.5.1.5). Catalysed by methylenetetrahydrofolate dehydrogenase (NADP+) / methenyltetrahydrofolate cyclohydrolase: folD.
  3-Oxopropanoate => Acetyl-CoA. 3-Oxopropanoate + CoA + NAD+ <=> Acetyl-CoA + CO2 + NADH + H+ (R00705, EC 1.2.1.18, 1.2.1.27). Catalysed by malonate-semialdehyde dehydrogenase (acetylating) / methylmalonate-semialdehyde dehydrogenase: mmsA (HMPREF0675_3499).
  3-Oxopropanoate => Acetyl-CoA. 3-Oxopropanoate + CoA + NADP+ <=> Acetyl-CoA + CO2 + NADPH + H+ (R00706, EC 1.2.1.18). Catalysed by malonate-semialdehyde dehydrogenase (acetylating) / methylmalonate-semialdehyde dehydrogenase: mmsA.
  D-Ribose 5-phosphate <=> 5-Phospho-alpha-D-ribose 1-diphosphate. ATP + D-Ribose 5-phosphate <=> AMP + 5-Phospho-alpha-D-ribose 1-diphosphate (R01049, EC 2.7.6.1). Catalysed by ribose-phosphate pyrophosphokinase: prs (HMPREF0675_3582).
  (Z)-But-2-ene-1,2,3-tricarboxylate <=> (2S,3R)-3-Hydroxybutane-1,2,3-tricarboxylate. (2S,3R)-3-Hydroxybutane-1,2,3-tricarboxylate <=> (Z)-But-2-ene-1,2,3-tricarboxylate + H2O (R04425, EC 4.2.1.99). Catalysed by aconitate hydratase A / 2-methylisocitrate dehydratase: acnA.
  2-Oxoglutarate => Succinyl-CoA. 2-Oxoglutarate + CoA + NAD+ <=> Succinyl-CoA + CO2 + NADH + H+ (R08549, EC 1.2.1.105). Catalysed by dihydrolipoyl dehydrogenase: lpdA; multifunctional 2-oxoglutarate metabolism enzyme: sucA.
  alpha-D-Glucose 6-phosphate <=> beta-D-Fructose 6-phosphate (R02740, EC 5.3.1.9). Catalysed by glucose-6-phosphate isomerase: pgi.
  L-Serine => Ammonia + Pyruvate. L-Serine <=> Pyruvate + Ammonia (R00220, EC 4.3.1.17). Catalysed by L-serine dehydratase: HMPREF0675_3431.
  Ammonia => Carbamoyl phosphate. ATP + Ammonia + HCO3- <=> ADP + Carbamoyl phosphate + H2O (R00150, EC 2.7.2.2). Catalysed by carbamate kinase: arcC (HMPREF0675_3646).

The pathway described above: Carbon metabolism - Cutibacterium acnes SK137
KEGG pathway pak01200
Class: Pathway map

[Modules complete in this genome]
  Serine biosynthesis, glycerate-3P => serine (M00020)
  Cysteine biosynthesis, serine => cysteine (M00021)
  Citrate cycle, first carbon oxidation, oxaloacetate => 2-oxoglutarate (M00010)
  Citrate cycle, second carbon oxidation, 2-oxoglutarate => oxaloacetate (M00011)
  Glycolysis, core module involving three-carbon compounds (M00002)
  Pentose phosphate pathway (Pentose phosphate cycle) (M00004)
  PRPP biosynthesis, ribose-5P => PRPP (M00005)
  Pentose phosphate pathway, oxidative phase, glucose-6P => ribulose-5P (M00006)
  Glycolysis (Embden-Meyerhof pathway), glucose => pyruvate (M00001)
  Pentose phosphate pathway, non-oxidative phase, fructose-6P => ribose-5P (M00007)
  Citrate cycle (TCA cycle, Krebs cycle) (M00009)
  Glycine cleavage system (M00621)
  Pyruvate oxidation, pyruvate => acetyl-CoA (M00307)
